PHOSPHATIDYLINOSITOL PHOSPHATE METABOLISM in an organism or community that the file does not name
Subsystem of reduced_model_S18 (LewisLabUCSD/iCHO3K), a genome-scale metabolic model of an organism or community that the file does not name. It holds 17 reactions and 25 genes.

- phosphatidylethanolamine + dimannosyl-glucosaminyl-acylphosphatidylinositol (h3) → Diacylglycerol + (mannosyl),(phosphoethanolaminyl)-mannosyl-glucosylaminyl-acylphosphatidylinositol (b) in the endoplasmic reticulum. H3 phosphoethanolaminyl transferase, endoplasmic reticulum, encoded by Pign.
- phosphatidylethanolamine + trimannosyl-glucosaminyl-acylphosphatidylinositol (h4) → Diacylglycerol + (dimannosyl),(phosphoethanolaminyl)-mannosyl-glucosylaminyl-acylphosphatidylinositol (h6) in the endoplasmic reticulum. H4 phosphoethanolaminyl transferase, endoplasmic reticulum, encoded by Pign.
- phosphatidylethanolamine + (dimannosyl),(phosphoethanolaminyl)-mannosyl-glucosylaminyl-acylphosphatidylinositol (h6) → Diacylglycerol + (phosphoethanolaminyl-dimannosyl),(phosphoethanolaminyl)-mannosyl-glucosaminyl-acylphosphatidylinositol (h7) in the endoplasmic reticulum. H6 phosphoethanolaminyl transferase, endoplasmic reticulum, encoded by Pigo and Pigf.
- ({[(mannosyl),(phosphoethanolaminyl)]-dimannosyl},{phosphoethanolaminyl})-mannosyl-glucosaminyl-acylphosphatidylinositol (m4b) + glycophosphatidylinositol (gpi)-anchored protein precursor → glycophosphatidylinositol (gpi) signal sequence (c-terminal peptide) + ({[(mannosyl),(phosphoethanolaminyl)]-dimannosyl},{phosphoethanolaminyl})-mannosyl-glucosaminyl-acylphosphatidylinositol-protein (m4b) in the endoplasmic reticulum. M4B transamidase, endoplasmic reticulum, encoded by Pigu and Gpaa1 and Pigk and Pigs and Pigt.
- h2o + 1-phosphatidyl-1d-myo-inositol 3,5-bisphosphate(5-) → phosphate + 1-phosphatidyl-1d-myo-inositol 5-phosphate(3-) in the cytosol. phosphatidylinositol-3,5-bisphosphate 3-phosphatase, encoded by Mtmr3.
- h2o + 1-phosphatidyl-1d-myo-inositol 3-phosphate(3-) → phosphate + 1-phosphatidyl-1d-myo-inositol(1-) in the cytosol. phosphatidylinositol-3-phosphate 3-phosphatase, encoded by Mtmr3.
- atp c10h12n5o13p3 + 1-phosphatidyl-1d-myo-inositol(1-) → H+ + adp c10h12n5o10p2 + 1-phosphatidyl-1d-myo-inositol 5-phosphate(3-) in the endoplasmic reticulum. RE1441 (EC 2.7.1.150), encoded by Pip4k2a or Pip4k2b or Pip4k2c.
- atp c10h12n5o13p3 + 1-phosphatidyl-1d-myo-inositol 5-phosphate(3-) ⇌ H+ + adp c10h12n5o10p2 + phosphatidylinositol 4,5-bisphosphate in the endoplasmic reticulum. RE2972 (EC 2.7.1.149), encoded by Pip4k2a or Pip4k2b or Pip4k2c.
- atp c10h12n5o13p3 + 1-phosphatidyl-1d-myo-inositol 5-phosphate(3-) ⇌ H+ + adp c10h12n5o10p2 + 1-phosphatidyl-1d-myo-inositol 3,5-bisphosphate(5-) in the nucleus. RE2973, encoded by Pik3c2a or Pik3c2b or Pik3c2g.
- atp c10h12n5o13p3 + 1-phosphatidyl-1d-myo-inositol 3-phosphate(3-) ⇌ H+ + adp c10h12n5o10p2 + 1-phosphatidyl-1d-myo-inositol 3,5-bisphosphate(5-) in the nucleus. RE2974 (EC 2.7.1.150), no gene assigned.
- h2o + 1-phosphatidyl-1d-myo-inositol(1-) ⇌ H+ + phosphatidate(2-) + myo-inositol in the endoplasmic reticulum. RE3273, encoded by Pld1 or Pld2.
- atp c10h12n5o13p3 + 1-phosphatidyl-1d-myo-inositol(1-) → H+ + adp c10h12n5o10p2 + 1-phosphatidyl-1d-myo-inositol 5-phosphate(3-) in the Golgi apparatus. 1-Phosphatidylinositol-4-Phosphate 5-Kinase (EC 2.7.1.150), encoded by LOC100750926 or Pip5k1a or Pip5kl1 or Pip5k1c.
- atp c10h12n5o13p3 + 1-phosphatidyl-1d-myo-inositol 5-phosphate(3-) ⇌ H+ + phosphatidylinositol 4,5-bisphosphate + adp c10h12n5o10p2 in the Golgi apparatus. RE2972 (EC 2.7.1.149), encoded by Pi4ka or Pi4kb.
- h2o + phosphatidylinositol 4,5-bisphosphate ⇌ phosphate + 1-phosphatidyl-1d-myo-inositol 5-phosphate(3-) in the mitochondrion. RE1447 (EC 3.1.3.66, 3.1.3.78), encoded by Oxsm.
- atp c10h12n5o13p3 + 1-phosphatidyl-1d-myo-inositol 5-phosphate(3-) → H+ + adp c10h12n5o10p2 + phosphatidylinositol 4,5-bisphosphate in the mitochondrion. RE2972 (EC 2.7.1.149), encoded by Pi4ka or Pi4kb.
- atp c10h12n5o13p3 + 1-phosphatidyl-1d-myo-inositol 3,5-bisphosphate(5-) → H+ + adp c10h12n5o10p2 + 1-phosphatidyl-1d-myo-inositol 3,4,5-trisphosphate(7-) in the endoplasmic reticulum. RE1957, encoded by Pip4k2a or Pip4k2b or Pip4k2c.
- h2o + 1-phosphatidyl-1d-myo-inositol 3,4,5-trisphosphate(7-) ⇌ phosphate + 1-phosphatidyl-1d-myo-inositol 3,5-bisphosphate(5-) in the endoplasmic reticulum. RE3268, encoded by LOC100753123.